Rubisco shunt in an organism or community that the file does not name
Subsystem of Core_model_1_0_0_alpha (Subasree514/Flux_Simulations), a genome-scale metabolic model of an organism or community that the file does not name. It holds 14 reactions.

1. 3PGAREARR-RXN:Phosphoglycerate mutase, EC 5.4.2.1
   3-Phosphoglycerate <=> 2-PG  (cytoplasm)

2. 2PGADEHYDRAT-RXN:Phosphopyruvate hydratase, EC 4.2.1.11
   2-PG <=> PHOSPHO-ENOL-PYRUVATE + H2O  (cytoplasm)

3. PEPDEPHOS-RXN:Pyruvate kinase, EC 2.7.1.40
   ADP + PHOSPHO-ENOL-PYRUVATE + H+ => ATP + Pyruvate  (cytoplasm)

4. RIBULP3EPIM-RXN:ribulose phosphate 3-epimerase, EC 5.1.3.1
   RIBULOSE-5P <=> XYLULOSE-5-PHOSPHATE  (cytoplasm)

5. 1TRANSKETO-RXN:Transketolase, EC 2.2.1.1
   D-SEDOHEPTULOSE-7-P + Glyceraldehyde3-phosphate <=> RIBOSE_5P + XYLULOSE-5-PHOSPHATE  (plastid)

6. RIB5PISOM-RXN:Ribose 5-phosphate epimerase, EC 5.3.1.6
   RIBOSE_5P <=> RIBULOSE-5P  (plastid)

7. PHOSPHORIBULOKINASE-RXN:Phosphoribulokinase, EC 2.7.1.19
   ATP + RIBULOSE-5P => ADP + D-RIBULOSE-15-P2 + H+  (plastid)

8. RIBULOSE-BISPHOSPHATE-CARBOXYLASE-RXN:Ribulose-bisphosphate carboxylase, EC 4.1.1.39
   CARBON-DIOXIDE + D-RIBULOSE-15-P2 + H2O => 2 3-Phosphoglycerate + 2 H+  (plastid)

9. 3PGAREARR-RXN:Phosphoglycerate mutase, EC 5.4.2.1
   3-Phosphoglycerate <=> 2-PG  (plastid)

10. 2PGADEHYDRAT-RXN:Phosphopyruvate hydratase, EC 4.2.1.11
   2-PG <=> PHOSPHO-ENOL-PYRUVATE + H2O  (plastid)

11. PEPDEPHOS-RXN:Pyruvate kinase, EC 2.7.1.40
   ADP + PHOSPHO-ENOL-PYRUVATE + H+ => ATP + Pyruvate  (plastid)

12. RIBULP3EPIM-RXN:ribulose phosphate 3-epimerase, EC 5.1.3.1
   RIBULOSE-5P <=> XYLULOSE-5-PHOSPHATE  (plastid)

13. 2TRANSKETO-RXN:Transketolase, EC 2.2.1.1
   ERYTHROSE-4P + XYLULOSE-5-PHOSPHATE <=> FRUCTOSE-6P + Glyceraldehyde3-phosphate  (plastid)

14. TRANSALDOL-RXN:Transaldolase, EC 2.2.1.2
   D-SEDOHEPTULOSE-7-P + Glyceraldehyde3-phosphate <=> ERYTHROSE-4P + FRUCTOSE-6P  (plastid)